# Glycerolipid metabolism - Helicobacter pylori oki673
KEGG pathway hpyg00561
Organism: Helicobacter pylori oki673 (Prokaryotes > Bacteria > Campylobacterota > Helicobacter)
The steps and any description are KEGG's general ones. This genome's genes are matched to them by orthology.
Only part of this genome's gene assignments is listed here.
Class: Metabolism > Lipid metabolism

[Reactions]
1-Acyl-sn-glycerol 3-phosphate => Phosphatidate. Phosphatidate + CoA <=> 1-Acyl-sn-glycerol 3-phosphate + Acyl-CoA (R02241, EC 2.3.1.51). Catalysed by 1-acyl-sn-glycerol-3-phosphate acyltransferase: HPOKI673_06810.
Acyl phosphate + sn-Glycerol 3-phosphate => 1-Acyl-sn-glycerol 3-phosphate. Acyl phosphate + sn-Glycerol 3-phosphate <=> 1-Acyl-sn-glycerol 3-phosphate + Orthophosphate (R12241, EC 2.3.1.275). Catalysed by acyl phosphate:glycerol-3-phosphate acyltransferase: HPOKI673_07550.
1,2-Diacyl-sn-glycerol => Phosphatidate. ATP + 1,2-Diacyl-sn-glycerol <=> ADP + Phosphatidate (R02240, EC 2.7.1.107). Catalysed by diacylglycerol kinase (ATP): HPOKI673_03540.
Glycerol <=> D-Glyceraldehyde. Glycerol + NADP+ <=> D-Glyceraldehyde + NADPH + H+ (R01041, EC 1.1.1.2). Catalysed by alcohol dehydrogenase (NADP+): HPOKI673_05480.
Acyl-[acyl-carrier protein] => Acyl phosphate. Acyl-[acyl-carrier protein] + Orthophosphate <=> Acyl phosphate + Acyl-carrier protein (R12240, EC 2.3.1.274). Catalysed by phosphate acyltransferase: HPOKI673_01080.
